Linoleic acid metabolism in Vibrio vulnificus (strain MO6-24/O)
Subsystem of Path2Models BMID000000141023, a genome-scale metabolic model of Vibrio vulnificus (strain MO6-24/O). It holds 1 reaction and 1 gene.
The model assigns no subsystems; reactions are grouped by the KEGG pathway of their KEGG reaction, so a group may be only a fragment of its pathway. Arrows are two-way because the pipeline did not curate directions.

1. Phosphatidylcholine 2-acylhydrolase, EC 3.1.1.4
   linoleate + 1-acylglycerophosphocholine <=> a 1,2-diacyl-sn-glycero-3-phosphocholine + H2O  (intracellular)
   Genes: VVMO6_01752
   KEGG R07064